One subsystem of Path2Models BMID000000140708, a genome-scale metabolic model of Brachybacterium faecium (strain ATCC 43885 / DSM 4810 / NCIB 9860): 11 reactions and 15 genes.
The model assigns no subsystems; reactions are grouped by the KEGG pathway of their KEGG reaction, so a group may be only a fragment of its pathway. Arrows are two-way because the pipeline did not curate directions.

1. Acetyl-CoA:acetyl-CoA C-acetyltransferase, EC 2.3.1.16, 2.3.1.9
   CoA + acetoacetyl-CoA(4-) <-> 2 acetyl-CoA(4-)  (intracellular)
   Genes: Bfae_23480 or Bfae_30280 or Bfae_31290

2. R02670, EC 1.11.1.21, 1.11.1.6
   2 H(+) + 2 hydrogen peroxide + 2 superoxide + Cinnavalininate <-> 2 3-hydroxyanthranilate + 4 dioxygen  (intracellular)
   Genes: Bfae_24970 or Bfae_31810

3. 5-hydroxyindoleacetaldehyde:oxygen oxidoreductase, EC 1.2.3.1
   H(+) + (5-hydroxyindol-3-yl)acetate + hydrogen peroxide <-> (5-hydroxyindol-3-yl)acetaldehyde + H2O + dioxygen  (intracellular)
   Genes: Bfae_02560 or Bfae_28630

4. 5-Hydroxyindoleacetaldehyde:NAD+ oxidoreductase, EC 1.2.1.3
   2 H(+) + NADH(2-) + (5-hydroxyindol-3-yl)acetate <-> (5-hydroxyindol-3-yl)acetaldehyde + H2O + NAD(+)  (intracellular)
   Genes: Bfae_02560 or Bfae_28630 or MetaCyc_GH3P_253_MONOMER or MetaCyc_GH3P_1543_MONOMER or MetaCyc_GH3P_2857_MONOMER or MetaCyc_GH3P_3157_MONOMER

5. 2-oxoadipate dehydrogenase complex, EC 1.2.1.52, 1.2.4.2, 1.8.1.4, 2.3.1.61
   CoA + 2-oxoadipate(2-) + NAD(+) <-> NADH(2-) + CO(2) + glutaryl-CoA(5-)  (intracellular)
   Genes: Bfae_19420

6. Glutaryl-CoA:(acceptor) 2,3-oxidoreductase (decarboxylating), EC 1.3.8.6, 1.3.99.7
   CO(2) + crotonoyl-CoA(4-) + a reduced electron-transfer flavoprotein <-> Electron-transferring flavoprotein + glutaryl-CoA(5-)  (intracellular)
   Genes: Bfae_30270

7. Indole-3-acetaldehyde:NAD+ oxidoreductase, EC 1.2.1.3
   H2O + indole-3-acetaldehyde + NAD(+) <-> 2 H(+) + NADH(2-) + indole-3-acetate  (intracellular)
   Genes: Bfae_02560 or Bfae_28630 or MetaCyc_GH3P_253_MONOMER or MetaCyc_GH3P_1543_MONOMER or MetaCyc_GH3P_2857_MONOMER or MetaCyc_GH3P_3157_MONOMER

8. Indole-3-acetamide amidohydrolase, EC 3.5.1.4
   H2O + indole-3-acetamide <-> NH4(+) + indole-3-acetate  (intracellular)
   Genes: Bfae_12500

9. (S)-3-Hydroxybutanoyl-CoA:NAD+ oxidoreductase, EC 1.1.1.157, 1.1.1.211, 1.1.1.35
   H(+) + NADH(2-) + acetoacetyl-CoA(4-) <-> (S)-3-hydroxybutanoyl-CoA(4-) + NAD(+)  (intracellular)
   Genes: Bfae_00580

10. (S)-3-Hydroxybutanoyl-CoA hydro-lyase, EC 4.2.1.-, 4.2.1.116, 4.2.1.17, 4.2.1.55
   H2O + crotonoyl-CoA(4-) <-> (S)-3-hydroxybutanoyl-CoA(4-)  (intracellular)

11. R04293
   H2O + quinolinate(2-) <-> cis,cis-2-amino-3-(3-oxoprop-1-enyl)but-2-enedioate  (intracellular)

Genes: Bfae_23480, Bfae_30280, Bfae_31290, Bfae_30270, Bfae_24970, Bfae_31810, Bfae_19420, Bfae_02560, Bfae_28630, MetaCyc_GH3P_253_MONOMER, MetaCyc_GH3P_1543_MONOMER, MetaCyc_GH3P_2857_MONOMER, MetaCyc_GH3P_3157_MONOMER, Bfae_12500, Bfae_00580

Subsystem: Tryptophan metabolism